AGORA2 Blautia nov ERR2230071: Aminosugar metabolism
Organism: Blautia nov ERR2230071
14 reactions and 16 genes.

- N-acetyl-D-glucosamine <-> N-acetyl-D-mannosamine in the cytosol. N-Acetylglucosamine 2-Epimerase (EC 5.1.3.8), encoded by ERR2230071.contigs.RAST.CDS.4262. KEGG R01207; MetaNetX MNXR95247.
- N-acetyl-D-mannosamine + ATP -> N-acetyl-D-mannosamine 6-phosphate(2-) + ADP + H+ in the cytosol. N-Acetyl-D-Mannosamine Kinase (EC 2.7.1.60), encoded by ERR2230071.contigs.RAST.CDS.3594. Rhea 25256; KEGG R02705; MetaNetX MNXR95805.
- N-acetyl-D-mannosamine 6-phosphate(2-) <-> N-acetyl-D-glucosamine 6-phosphate(2-) in the cytosol. N-acetylmannosamine 6-phosphate epimerase (EC 5.1.3.9), encoded by ERR2230071.contigs.RAST.CDS.3589. MetaNetX MNXR81674.
- N-acetyl-D-glucosamine 6-phosphate(2-) + H2O -> Acetate + D-Glucosamine 6-phosphate in the cytosol. N-Acetylglucosamine-6-Phosphate Deacetylase (EC 3.5.1.25), encoded by ERR2230071.contigs.RAST.CDS.4146 or ERR2230071.contigs.RAST.CDS.3245. Rhea 22939; KEGG R02059; MetaNetX MNXR95528.
- D-Glucosamine 6-phosphate + H2O -> D-Fructose 6-phosphate + Ammonium in the cytosol. Glucosamine-6-Phosphate Deaminase (EC 3.5.99.6), encoded by ERR2230071.contigs.RAST.CDS.865 or ERR2230071.contigs.RAST.CDS.3246. Rhea 12175; KEGG R00765; MetaNetX MNXR99905.
- D-Fructose 6-phosphate + L-glutamine -> D-Glucosamine 6-phosphate + L-glutamate in the cytosol. Glutamine-Fructose-6-Phosphate Transaminase (EC 2.6.1.16), encoded by ERR2230071.contigs.RAST.CDS.2503. MetaNetX MNXR100107.
- H2O + UDP-N-acetyl-alpha-D-glucosamine(2-) <-> N-acetyl-D-mannosamine + H+ + UDP in the cytosol. UDP-N-acetyl-D-glucosamine 2-epimerase (Hydrolysis) (EC 3.2.1.183, 5.1.3.14, 5.1.3.7), encoded by ERR2230071.contigs.RAST.CDS.648. KEGG R00414; MetaNetX MNXR105025.
- N-acetylneuraminate -> N-acetyl-D-mannosamine + Pyruvate in the cytosol. N-Acetylneuraminate lyase (EC 4.1.3.3), encoded by ERR2230071.contigs.RAST.CDS.3588. Rhea 23299; KEGG R01811; MetaNetX MNXR95296.
- N-Acetyl-D-glucosamine 1-phosphate + H+ + UTP -> Diphosphate + UDP-N-acetyl-alpha-D-glucosamine(2-) in the cytosol. UDP-N-Acetylglucosamine Diphosphorylase (EC 2.7.7.23), encoded by unknown gene and ERR2230071.contigs.RAST.CDS.2148. MetaNetX MNXR105033.
- UDP-N-acetyl-alpha-D-glucosamine(2-) <-> UDP-N-acetyl-D-mannosamine in the cytosol. UDP-N-acetylglucosamine 2-epimerase (EC 5.1.3.14), encoded by ERR2230071.contigs.RAST.CDS.648. MetaNetX MNXR55976.
- UDP-N-acetyl-D-mannosamine + Undecaprenyl diphospho N-acetyl-glucosamine <-> N-Acetyl-beta-D-mannosaminyl-1,4-N-acetyl-D- glucosaminyldiphosphoundecaprenol + H+ + UDP in the cytosol. beta-1,4-N-acetylmannosaminyltransferase (EC 2.4.1.187), no gene assigned. MetaNetX MNXR71097.
- UDP-N-acetyl-alpha-D-glucosamine(2-) <-> UDP-N-acetyl-D-galactosamine(2-) in the cytosol. UDP-N-Acetylglucosamine 4-Epimerase (EC 5.1.3.7), encoded by ERR2230071.contigs.RAST.CDS.1706 or ERR2230071.contigs.RAST.CDS.852. MetaNetX MNXR55978.
- Phosphoenolpyruvate + UDP-N-acetyl-alpha-D-glucosamine(2-) <-> phosphate + UDP-N-acetyl-3-O-(1-carboxyvinyl)-D-glucosamine in the cytosol. UDP-N-acetylglucosamine 1-carboxyvinyltransferase (EC 2.5.1.7), encoded by ERR2230071.contigs.RAST.CDS.3772 or ERR2230071.contigs.RAST.CDS.789. MetaNetX MNXR55980.
- UDP-D-galactose(2-) -> UDP-D-galacto-1,4-furanose in the cytosol. UDPgalactopyranose mutase (EC 5.4.99.9), encoded by ERR2230071.contigs.RAST.CDS.1542. MetaNetX MNXR55999.